One subsystem of SRR9222196.asm1 (Gibbons-Lab/2021_microbiome_course_data), a genome-scale metabolic model of an organism or community that the file does not name: 6 reactions and 3 genes.
The model file names no subsystems; reactions are grouped by the subsystem or pathway that their identifiers have in BiGG, VMH, KEGG or MetaCyc, so a group may be only a fragment of its pathway.

reaction | equation | compartment | EC | gene rule | PMID
Dehydroshikimate dehydratase | 3-Dehydroshikimate => 3,4-Dihydroxybenzoate + H2O | cytosol | 4.2.1.118 | - | -
Protocatechuate 3 4 dioxygenase | 3,4-Dihydroxybenzoate + O2 => Cis,cis-Butadiene-1,2,4-tricarboxylate + 2 H+ | cytosol | 1.13.11.3 | - | -
3 carboxy cis cis muconate cycloisomerase | Cis,cis-Butadiene-1,2,4-tricarboxylate + H+ => 4-Carboxymuconolactone | cytosol | 5.5.1.2 | - | -
4-CARBOXYMUCONOLACTONE-DECARBOXYLASE-RXN | 4-Carboxymuconolactone + H+ => 5-Oxo-4,5-dihydrofuran-2-acetate + CO2 | cytosol | 4.1.1.44 | k141_10_17 | -
3-oxoadipate enol-lactone hydrolase | 5-Oxo-4,5-dihydrofuran-2-acetate + H2O => 3-Oxoadipate + H+ | cytosol | 3.1.1.24 | - | -
3-oxoadipate CoA-transferase | 3-Oxoadipate + Succinyl-CoA => 3-Oxoadipyl-CoA + Succinate | cytosol | 2.8.3.6 | k141_47_197 and k141_47_198 | -

Genes: k141_47_197, k141_47_198, k141_10_17

Subsystem: Aromatic Compounds Degradation, B Ketoadipate pathway